One subsystem of KBase model GCF_000092985.1, a genome-scale metabolic model of Nocardiopsis dassonvillei subsp. dassonvillei DSM 43111: 8 reactions and 6 genes.
The model file names no subsystems; reactions are grouped by the subsystem or pathway that their identifiers have in BiGG, VMH, KEGG or MetaCyc, so a group may be only a fragment of its pathway.

1. acetyl-CoA:3-methyl-2-oxobutanoate C-acetyltransferase (thioester-hydrolysing, carboxymethyl-forming), EC 2.3.3.13, 4.1.3.12
   H2O + Acetyl-CoA + 3-Methyl-2-oxobutanoate => CoA + H+ + 2-Isopropylmalate  (cytosol)
   Genes: NDAS_RS03610

2. 2-Isopropylmalate hydro-lyase, EC 4.2.1.33
   2-Isopropylmalate <=> H2O + 2-Isopropylmaleate  (cytosol)
   Genes: NDAS_RS00960 or NDAS_RS00955 or (NDAS_RS00960 and NDAS_RS00955)

3. 3-Isopropylmalate hydro-lyase, EC 4.2.1.33
   3-Isopropylmalate <=> H2O + 2-Isopropylmaleate  (cytosol)
   Genes: NDAS_RS00960 or NDAS_RS00955 or (NDAS_RS00960 and NDAS_RS00955)

4. (S)-2-Aceto-2-hydroxybutanoate:NADP+ oxidoreductase (isomerizing), EC 1.1.1.86, 5.4.99.3
   2-Aceto-2-hydroxybutanoate <=> (R)-3-Hydroxy-3-methyl-2-oxopentanoate  (cytosol)
   Genes: NDAS_RS00880

5. (R)-2,3-Dihydroxy-3-methylpentanoate:NADP+ oxidoreductase (isomerizing), EC 1.1.1.86
   NADP + 2,3-Dihydroxy-3-methylvalerate <=> NADPH + H+ + (R)-3-Hydroxy-3-methyl-2-oxopentanoate  (cytosol)
   Genes: NDAS_RS00880

6. 3-Isopropylmalate:NAD+ oxidoreductase, EC 1.1.1.85
   NAD + 3-Isopropylmalate <=> NADH + H+ + 2-isopropyl-3-oxosuccinate  (cytosol)
   Genes: NDAS_RS00890

7. (R)-2,3-Dihydroxy-3-methylpentanoate hydro-lyase, EC 4.2.1.9
   2,3-Dihydroxy-3-methylvalerate => H2O + 3MOP  (cytosol)
   Genes: NDAS_RS16925

8. (R)-2,3-Dihydroxy-3-methylbutanoate:NADP+ oxidoreductase (isomerizing), EC 1.1.1.86
   NADP + 2,3-Dihydroxy-isovalerate <=> NADPH + H+ + 2-Oxo-3-hydroxyisovalerate  (cytosol)
   Genes: NDAS_RS00880

Subsystem: Valine, leucine and isoleucine biosynthesis